Aflatoxin biosynthesis in Variovorax paradoxus (strain S110)
Subsystem of Path2Models BMID000000140234, a genome-scale metabolic model of Variovorax paradoxus (strain S110). It holds 1 reaction and 6 genes.
The model assigns no subsystems; reactions are grouped by the KEGG pathway of their KEGG reaction, so a group may be only a fragment of its pathway. Arrows are two-way because the pipeline did not curate directions.

1. Acetyl-CoA:carbon-dioxide ligase (ADP-forming), EC 6.4.1.2
   H(+) + malonyl-CoA(5-) + ADP + phosphate ⇌ acetyl-CoA(4-) + ATP + bicarbonate  (intracellular)
   Genes: Vapar_0949 or Vapar_0950 or Vapar_1413 or Vapar_3088 or Vapar_6362 or Vapar_6363